The Consensus Genome-Scale Metabolic Model of Yeast (hongzhonglu/digital_cell_course): Transport [c, p]
Organism: Saccharomyces cerevisiae S288C
28 reactions and 1 gene.

1. ADP/ATP transporter
   ADP [peroxisome] + ATP [cytoplasm] + H+ [peroxisome] → ADP [cytoplasm] + ATP [peroxisome] + H+ [cytoplasm]
   Genes: ANT1 [YPR128C]

2. AMP/ATP transporter
   AMP [peroxisome] + ATP [cytoplasm] + H+ [peroxisome] → AMP [cytoplasm] + ATP [peroxisome] + H+ [cytoplasm]
   Genes: ANT1 [YPR128C]

3. 4-hydroxy-2-oxoglutarate transport
   4-hydroxy-2-oxoglutarate [cytoplasm] ⇌ 4-hydroxy-2-oxoglutarate [peroxisome]

4. acetylcarnitine transport
   O-acetylcarnitine [peroxisome] → O-acetylcarnitine [cytoplasm]

5. AKG transporter, peroxisome
   2-oxoglutarate [cytoplasm] ⇌ 2-oxoglutarate [peroxisome]

6. aspartate-glutamate transporter
   L-aspartate [cytoplasm] + L-glutamate [peroxisome] ⇌ L-aspartate [peroxisome] + L-glutamate [cytoplasm]

7. carnitine transport
   (R)-carnitine [cytoplasm] → (R)-carnitine [peroxisome]

8. carnitine-acetylcarnitine carrier
   (R)-carnitine [cytoplasm] + O-acetylcarnitine [peroxisome] → (R)-carnitine [peroxisome] + O-acetylcarnitine [cytoplasm]

9. CO2 transport
   carbon dioxide [cytoplasm] ⇌ carbon dioxide [peroxisome]

10. coenzyme A transport
   coenzyme A [peroxisome] ⇌ coenzyme A [cytoplasm]

11. diphosphate transport
   diphosphate [cytoplasm] ⇌ diphosphate [peroxisome]

12. fatty acid transport
   octanoate [cytoplasm] ⇌ octanoate [peroxisome]

13. glyoxylate transport
   glyoxylate [cytoplasm] ⇌ glyoxylate [peroxisome]

14. H+ diffusion
   H+ [cytoplasm] ⇌ H+ [peroxisome]

15. L-erythro-4-hydroxyglutamate transport
   erythro-4-hydroxy-L-glutamic acid [cytoplasm] ⇌ erythro-4-hydroxy-L-glutamic acid [peroxisome]

16. NMN transport
   NMN [cytoplasm] ⇌ NMN [peroxisome]

17. O2 transport
   oxygen [cytoplasm] ⇌ oxygen [peroxisome]

18. oxidized thioredoxin transport
   TRX1 disulphide [cytoplasm] ⇌ TRX1 disulphide [peroxisome]

19. reduced thioredoxin transport
   TRX1 [cytoplasm] ⇌ TRX1 [peroxisome]

20. tyrosine transport
   L-tyrosine [cytoplasm] ⇌ L-tyrosine [peroxisome]

21. water diffusion
   H2O [cytoplasm] ⇌ H2O [peroxisome]

22. butyrate (n-C4:0) transport, cytoplasm-peroxisome
   butyrate [cytoplasm] ⇌ butyrate [peroxisome]

23. hexanoate (n-C6:0) transport, cytoplasm-peroxisome
   hexanoate [cytoplasm] ⇌ hexanoate [peroxisome]

24. 3-(4-hydroxyphenyl)pyruvate transport
   3-(4-hydroxyphenyl)pyruvate [cytoplasm] + H+ [cytoplasm] ⇌ 3-(4-hydroxyphenyl)pyruvate [peroxisome] + H+ [peroxisome]
   Note: added after Gapfilling (PR #185); seed:rxn09802; unknown transporter

25. propionate transport, cytosol
   propionate [peroxisome] ⇌ propionate [cytoplasm]
   Note: added for FA ester pathways (PR #190)

26. citrate/isocitrate antiport
   citrate [cytoplasm] + isocitrate [peroxisome] ⇌ citrate [peroxisome] + isocitrate [cytoplasm]

27. citrate/malate antiport
   (S)-malate [cytoplasm] + citrate [peroxisome] ⇌ (S)-malate [peroxisome] + citrate [cytoplasm]

28. malate/oxaloacetate shuttle
   (S)-malate [peroxisome] + oxaloacetate [cytoplasm] ⇌ (S)-malate [cytoplasm] + oxaloacetate [peroxisome]